Alginate biosynthesis in an organism or community that the file does not name
Subsystem of SRR9274899.asm1 (Gibbons-Lab/2021_microbiome_course_data), a genome-scale metabolic model of an organism or community that the file does not name. It holds 4 reactions and 2 genes.
The model file names no subsystems; reactions are grouped by the subsystem or pathway that their identifiers have in BiGG, VMH, KEGG or MetaCyc, so a group may be only a fragment of its pathway.

- GDP-D-mannose + H2O + 2 NAD+ → GDP D mannuronate + 3 H+ + 2 NADH in the cytosol. GDP mannose 6 dehydrogenase, encoded by k141_72_14.
- 5 GDP D mannuronate [cytosol] + H2O [cytosol] → 5 GDP [cytosol] + 5 H+ [periplasm] + Prealginate KT2440 beta 1 4 linked copolymers of beta D mannuronic acid 5 units [periplasm]. Prealginate biosynthesis from KT2440, no gene assigned.
- 5 Acetyl-CoA [cytosol] + Prealginate KT2440 beta 1 4 linked copolymers of beta D mannuronic acid 5 units [periplasm] → Alginate 5 units of D mannuronate completelly acetylated [periplasm] + 5 CoA [cytosol]. O Acetylation of Alginate  5 units   acetyl coa dependent, encoded by k141_80_86.
- Alginate 5 units of D mannuronate completelly acetylated [periplasm] → Alginate 5 units of D mannuronate completelly acetylated [extracellular space]. Alginate secretion  AlgE dependent, no gene assigned.